ModelinRefCondition_g1p (SystemsBioinformatics/cbmpy): Nitrogen metabolism
Organism: an organism or community that the file does not name
5 reactions.
The model file names no subsystems; reactions are grouped by the subsystem or pathway that their identifiers have in BiGG, VMH, KEGG or MetaCyc, so a group may be only a fragment of its pathway.

- 2 H+ + 2 Reduced ferredoxin + Nitrate -> H2O + 2 Oxidized ferredoxin + Nitric acid in the cytosol. ferredoxin-nitrate reductase (EC 1.7.7.2), no gene assigned.
- 8 H+ + 6 Reduced ferredoxin + Nitric acid -> 2 H2O + Ammonium + 6 Oxidized ferredoxin in the cytosol. Ferredoxin-Nitrite Reductase (EC 1.7.7.1), no gene assigned.
- 3 H+ + Bicarbonate + Cyanate -> 2 CO2 + Ammonium in the cytosol. Cyanate aminohydrolase (EC 4.2.1.104), no gene assigned.
- 2 H+ + 2-Oxoglutarate + L-Glutamine + 2 Reduced ferredoxin -> 2 L-Glutamate + 2 Oxidized ferredoxin in the cytosol. L-glutamate_ferredoxin oxidoreductase (EC 1.4.7.1), no gene assigned.
- Nicotinamide adenine dinucleotide - reduced + CO2 + Ammonium + 5,10-Methylenetetrahydrofolate -> Nicotinamide adenine dinucleotide + 5,6,7,8-Tetrahydrofolate + Glycine in the cytosol. glycine cleavage system, cytosol (EC 1.4.4.2, 1.8.1.4, 2.1.2.10), no gene assigned.